One subsystem of S. cerevisiae genome-scale model (GargoyleLizy/HPC_Python_parallel_subp), a genome-scale metabolic model of an organism or community that the file does not name: 6 reactions.

reaction | equation | compartment | EC | gene rule | PMID
Long-chain-fatty-acid--CoA ligase 2 | ATP + CoA + long-chain carboxylate <=> acyl CoAs + AMP + diphosphate | c | 6.2.1.3 | - | -
Long-chain-fatty-acid--CoA ligase 3 | ATP + CoA + long-chain carboxylate <=> acyl CoAs + AMP + diphosphate | c | 6.2.1.3 | - | -
Long-chain-fatty-acid--CoA ligase 1 | ATP + CoA + long-chain carboxylate <=> acyl CoAs + AMP + diphosphate | c | 6.2.1.3 | - | -
Long-chain-fatty-acid--CoA ligase 4 | ATP + CoA + long-chain carboxylate <=> acyl CoAs + AMP + diphosphate | c | 6.2.1.3 | - | -
Acetyl-CoA acetyltransferase | 2 acetyl-CoA <=> acetoacetyl-CoA + CoA | c | 2.3.1.9 | - | -
Acetyl-CoA acetyltransferase | 2 acetyl-CoA <=> acetoacetyl-CoA + CoA | m | 2.3.1.9 | - | -

Subsystem: Fatty acid biosynthesis